One subsystem of Phenylobacterium-zucineum (paromita98/RECONSTRUCTION-OF-GENOME-SCALE-METABOLIC-MODEL), a genome-scale metabolic model of Phenylobacterium zucineum: 6 reactions and 5 genes.

- 2 O2 + NADPH + 2 N-(omega)-Hydroxyarginine -> H+ + 2 H2O + NADP + 2 Citrulline + 2 NO in the cytosol. N-(omega)-Hydroxyarginine,NADPH:oxygen oxidoreductase (EC 1.14.13.39), encoded by NC_011144_1_2022745_2020868 or NC_011144_1_2391015_2392367 or NC_011144_1_774290_772980.
- ATP + Citrulline + L-Aspartate -> 2 H+ + AMP + PPi + L-Argininosuccinate in the cytosol. L-Citrulline:L-aspartate ligase (AMP-forming) (EC 6.3.4.5), encoded by NC_011144_1_39864_38653.
- L-Argininosuccinate <-> Fumarate + L-Arginine in the cytosol. 2-(Nomega-L-arginino)succinate arginine-lyase (fumarate-forming) (EC 4.3.2.1), encoded by NC_011144_1_685550_684162.
- 3 O2 + NADPH + 2 L-Arginine -> H+ + 2 H2O + NADP + 2 Citrulline + 2 NO in the cytosol. L-Arginine,NADPH:oxygen oxidoreductase (nitric-oxide-forming) (EC 1.14.13.39), encoded by NC_011144_1_2022745_2020868 or NC_011144_1_2391015_2392367 or NC_011144_1_774290_772980.
- H+ + O2 + NADPH + L-Arginine -> H2O + NADP + N-(omega)-Hydroxyarginine in the cytosol. L-Arginine,NADPH:oxygen oxidoreductase (N-(omega)-hydroxyarginine-forming) (EC 1.14.13.39), encoded by NC_011144_1_2022745_2020868 or NC_011144_1_2391015_2392367 or NC_011144_1_774290_772980.
- H+ + 4 O2 + 3 NADPH + 2 L-Arginine -> 4 H2O + 3 NADP + 2 Citrulline + 2 NO in the cytosol. L-Arginine,NADPH:oxygen oxidoreductase (nitric-oxide-forming) (EC 1.14.13.39), encoded by NC_011144_1_2022745_2020868 or NC_011144_1_2391015_2392367 or NC_011144_1_774290_772980.

Genes: NC_011144_1_2022745_2020868, NC_011144_1_2391015_2392367, NC_011144_1_774290_772980, NC_011144_1_685550_684162, NC_011144_1_39864_38653

Subsystem: nitric oxide biosynthesis II (mammals)